L-tyrosine biosynthesis II in an organism or community that the file does not name
Subsystem of BF (cumbof/muODE), a genome-scale metabolic model of an organism or community that the file does not name. It holds 3 reactions and 4 genes.

1. Chorismate pyruvatemutase (rxn01256_c0), EC 5.4.99.5
   Chorismate -> Prephenate  (cytosol)
   Genes: CR626927_1_3655

2. L-arogenate:2-oxoglutarate aminotransferase (rxn01270_c0), EC 2.6.1.1, 2.6.1.57, 2.6.1.27
   Oxaloacetate + Pretyrosine <-> L-Aspartate + Prephenate  (cytosol)
   Genes: CR626927_1_1364 or CR626927_1_3791 or CR626927_1_518

3. L-arogenate:2-oxoglutarate aminotransferase (rxn05036_c0), EC 2.6.1.79
   2-Oxoglutarate + Pretyrosine <-> L-Glutamate + Prephenate  (cytosol)
   Genes: CR626927_1_3791 or CR626927_1_518

Genes: CR626927_1_3655, CR626927_1_1364, CR626927_1_3791, CR626927_1_518